Cardiolipin Biosynthesis CL(18:1(9Z)/22:6(4Z,7Z,10Z,13Z,16Z,19Z)/18:2(9Z,12Z)/18:1(11Z)) (SMP0029238, PW030115)

Organism: Homo sapiens
Category: Metabolic

Summary:
Cardiolipin (CL) is an important component of the inner mitochondrial membrane where it constitutes about 20% of the total lipid composition. It is essential for the optimal function of numerous enzymes that are involved in mitochondrial energy metabolism. (Wikipedia) Cardiolipin biosynthesis occurs mainly in the mitochondria, but there also exists an alternative synthesis route for CDP-diacylglycerol that takes place in the endoplasmic reticulum. This second route may supplement this pathway. All membrane-localized enzymes are coloured dark green in the image. First, dihydroxyacetone phosphate (or glycerone phosphate) from glycolysis is used by the cytosolic enzyme glycerol-3-phosphate dehydrogenase [NAD(+)] to synthesize sn-glycerol 3-phosphate. Second, the mitochondrial outer membrane enzyme glycerol-3-phosphate acyltransferase esterifies an acyl-group to the sn-1 position of sn-glycerol 3-phosphate to form 1-acyl-sn-glycerol 3-phosphate (lysophosphatidic acid or LPA). Third, the enzyme 1-acyl-sn-glycerol-3-phosphate acyltransferase converts LPA into phosphatidic acid (PA or 1,2-diacyl-sn-glycerol 3-phosphate) by esterifying an acyl-group to the sn-2 position of the glycerol backbone. PA is then transferred to the inner mitochondrial membrane to continue cardiolipin synthesis. Fourth, magnesium-dependent phosphatidate cytidylyltransferase catalyzes the conversion of PA into CDP-diacylglycerol. Fifth, CDP-diacylglycerol--glycerol-3-phosphate 3-phosphatidyltransferase synthesizes phosphatidylglycerophosphate (PGP). Sixth, phosphatidylglycerophosphatase and protein-tyrosine phosphatase dephosphorylates PGP to form phosphatidylglycerol (PG). Last, cardiolipin synthase catalyzes the synthesis of cardiolipin by transferring a phosphatidyl group from a second CDP-diacylglycerol to PG. It requires a divalent metal cation cofactor.

Proteins:
Phosphatidate cytidylyltransferase 2 (CDS2, O95674); Cardiolipin synthase (CRLS1, Q9UJA2); CDP-diacylglycerol--glycerol-3-phosphate 3-phosphatidyltransferase, mitochondrial (PGS1, Q32NB8); Glycerol-3-phosphate acyltransferase 1, mitochondrial (GPAM, Q9HCL2); Glycerol-3-phosphate dehydrogenase [NAD(+)], cytoplasmic (GPD1, P21695); Phosphatidylglycerophosphatase and protein-tyrosine phosphatase 1 (PTPMT1, Q8WUK0); 1-acyl-sn-glycerol-3-phosphate acyltransferase epsilon (AGPAT5, Q9NUQ2)

Metabolites:
CDP-DG(18:1(9Z)/22:6(4Z,7Z,10Z,13Z,16Z,19Z)); CDP-DG(18:2(9Z,12Z)/18:1(11Z)); CL(18:1(9Z)/22:6(4Z,7Z,10Z,13Z,16Z,19Z)/18:2(9Z,12Z)/18:1(11Z)); Coenzyme A; Cytidine monophosphate; Cytidine triphosphate; Dihydroxyacetone phosphate; Docosahexaenoyl-CoA; Glycerol 3-phosphate; Hydrogen Ion; LPA(18:1(9Z)/0:0); NAD; NADH; Oleoyl-CoA; PA(18:1(9Z)/22:6(4Z,7Z,10Z,13Z,16Z,19Z)); PG(18:1(9Z)/22:6(4Z,7Z,10Z,13Z,16Z,19Z)); PGP(18:1(9Z)/22:6(4Z,7Z,10Z,13Z,16Z,19Z)); Phosphate; Pyrophosphate; Water

Reactions:
1. NADH + Dihydroxyacetone phosphate + Hydrogen Ion => NAD + Glycerol 3-phosphate; catalysed by Glycerol-3-phosphate dehydrogenase [NAD(+)], cytoplasmic (GPD1)
2. Oleoyl-CoA + Glycerol 3-phosphate => Coenzyme A + LPA(18:1(9Z)/0:0); catalysed by Glycerol-3-phosphate acyltransferase 1, mitochondrial (GPAM)
3. Docosahexaenoyl-CoA + LPA(18:1(9Z)/0:0) => Coenzyme A + PA(18:1(9Z)/22:6(4Z,7Z,10Z,13Z,16Z,19Z)); catalysed by 1-acyl-sn-glycerol-3-phosphate acyltransferase epsilon (AGPAT5)
4. Cytidine triphosphate + PA(18:1(9Z)/22:6(4Z,7Z,10Z,13Z,16Z,19Z)) => CDP-DG(18:1(9Z)/22:6(4Z,7Z,10Z,13Z,16Z,19Z)) + Pyrophosphate; catalysed by Phosphatidate cytidylyltransferase 2 (CDS2); EC 2.7.7.41
5. CDP-DG(18:1(9Z)/22:6(4Z,7Z,10Z,13Z,16Z,19Z)) + Glycerol 3-phosphate => Cytidine monophosphate + PGP(18:1(9Z)/22:6(4Z,7Z,10Z,13Z,16Z,19Z)); catalysed by CDP-diacylglycerol--glycerol-3-phosphate 3-phosphatidyltransferase, mitochondrial (PGS1); EC 2.7.8.5
6. Water + PGP(18:1(9Z)/22:6(4Z,7Z,10Z,13Z,16Z,19Z)) => PG(18:1(9Z)/22:6(4Z,7Z,10Z,13Z,16Z,19Z)) + Phosphate; catalysed by Phosphatidylglycerophosphatase and protein-tyrosine phosphatase 1 (PTPMT1)
7. CDP-DG(18:2(9Z,12Z)/18:1(11Z)) + PG(18:1(9Z)/22:6(4Z,7Z,10Z,13Z,16Z,19Z)) => Cytidine monophosphate + CL(18:1(9Z)/22:6(4Z,7Z,10Z,13Z,16Z,19Z)/18:2(9Z,12Z)/18:1(11Z)); catalysed by Cardiolipin synthase (CRLS1)

Linked pathways:
Glycolysis via Dihydroxyacetone phosphate

References:
PMID 16678169, PMID 21173190, PMID 22409430, PMID 18238778, PMID 16460752, PMID 24549054, PMID 7772607, PMID 14702039, PMID 17974005